Pyruvate metabolism in Acinetobacter baumannii strain 470.3355
Subsystem of iCN718 strain model 470.3355, a genome-scale metabolic model of Acinetobacter baumannii strain 470.3355. It holds 19 reactions and 28 genes.

reaction | equation | compartment | EC | gene rule | PMID
ME1: Malic enzyme (NAD) | L-Malate + NAD+ => CO2 + NADH + Pyruvate | cytosol | 1.1.1.38, 1.1.1.39 | ABAYE3731 or ABAYE1138 | -
PPS: Phosphoenolpyruvate synthase | ATP C10H12N5O13P3 + H2O + Pyruvate => AMP C10H12N5O7P + 2 H+ + Phosphoenolpyruvate + Phosphate | cytosol | 2.7.9.2 | ABAYE1391 | -
PPC: Phosphoenolpyruvate carboxylase | CO2 + H2O + Phosphoenolpyruvate => H+ + Oxaloacetate + Phosphate | cytosol | 4.1.1.31 | ABAYE0028 | -
PEPCK_re: Phosphoenolpyruvate carboxykinase (GTP) | GTP C10H12N5O14P3 + Oxaloacetate <=> CO2 + GDP C10H12N5O11P2 + Phosphoenolpyruvate | cytosol | 4.1.1.32 | ABAYE0818 | -
ITPOXAL | ITP C10H11N4O14P3 + Oxaloacetate <=> CO2 + IDP C10H11N4O11P2 + Phosphoenolpyruvate | cytosol | - | - | -
LDH_D: D-lactate dehydrogenase | D-Lactate + NAD+ <=> H+ + NADH + Pyruvate | cytosol | 1.1.1.28 | ABAYE3796 | -
LDH_L: L-lactate dehydrogenase | L-Lactate + NAD+ <=> H+ + NADH + Pyruvate | cytosol | 1.1.1.27 | lldD [ABAYE3797] | -
L24DC | CO2 + Pyruvate <=> Enol-oxaloacetate | cytosol | - | ABAYE1027 | -
ME2: Malic enzyme (NADP) | L-Malate + NADP+ => CO2 + NADPH + Pyruvate | cytosol | 1.1.1.40 | ABAYE3731 or ABAYE1138 | -
DMALRED: (S)-Malate:(acceptor) oxidoreductase | FAD + L-Malate => FADH2 + Oxaloacetate | cytosol | 1.1.5.4 | ABAYE2869 | -
ALDD2y: Aldehyde dehydrogenase (acetaldehyde, NADP) | Acetaldehyde + H2O + NADP+ <=> Acetate + 2 H+ + NADPH | cytosol | 1.2.1.-, 1.2.1.4, 1.2.1.5 | ABAYE1028 or ABAYE1460 or ABAYE2333 or ABAYE2837 | -
ACKr: Acetate kinase | Acetate + ATP C10H12N5O13P3 <=> Acetyl phosphate + ADP C10H12N5O10P2 | cytosol | 2.7.2.1, 2.7.2.15 | ABAYE3282 | -
PTAr: Phosphotransacetylase | Acetyl-CoA + Phosphate <=> Acetyl phosphate + CoA | cytosol | 2.3.1.8 | ABAYE1138 or ABAYE3283 | -
AADb | Acetate + ATP C10H12N5O13P3 <=> Acetyl-adenylate + Diphosphate | cytosol | - | ABAYE0179 or ABAYE1413 or ABAYE3766 | -
AADa | Acetyl-adenylate + CoA <=> Acetyl-CoA + AMP C10H12N5O7P | cytosol | - | ABAYE0179 or ABAYE1413 or ABAYE3766 | -
ACACT1r: Acetyl-CoA C-acetyltransferase | 2 Acetyl-CoA => Acetoacetyl-CoA + CoA | cytosol | 2.3.1.9 | ABAYE0629 or ABAYE0638 or ABAYE1916 or ABAYE2307 | -
ACLS_d: 2-alpha-Hydroxyethylthiamine diphosphate lipoamide | Hydroxy ethyl Thiamin diphosphate + Lipoamide C8H15NOS2 <=> S-Acetyldihydrolipoamide + Thiamine diphosphate | cytosol | - | ABAYE0157 or (ABAYE1947 or ABAYE1948) | -
LGTHL: Lactoylglutathione lyase | Reduced glutathione + Methylglyoxal <=> (R)-S-Lactoylglutathione | cytosol | 4.4.1.5 | ABAYE1052 | -
GLYOX: Hydroxyacylglutathione hydrolase | H2O + (R)-S-Lactoylglutathione => Reduced glutathione + H+ + D-Lactate | cytosol | 3.1.2.6 | ABAYE1362 or ABAYE1940 | -